Bacteroides sp. D1 (cgj-tang/MAMBO_MCMC_run): Biotin metabolism
Organism: Bacteroides sp. D1
11 reactions and 7 genes.
The model file names no subsystems; reactions are grouped by the subsystem or pathway that their identifiers have in BiGG, VMH, KEGG or MetaCyc, so a group may be only a fragment of its pathway.

1. biotin-[acetyl-CoA-carboxylase] ligase, irreversible (BACCLi), EC 6.2.1.11, 6.3.4.9, 6.3.4.10, 6.3.4.11, 6.3.4.15
   Biotinyl-5'-AMP + Diphosphate => ATP + Biotin + H+  (cytosol)
   Genes: 0000000.0.peg.2678 [g150]

2. biotin-carboxyl-carrier-protein:carbon-dioxide ligase (ADP-forming) (BTNCLi)
   Holocarboxylase (biotin covalent bound to Lys residue of apoC) + ATP + Bicarbonate => ADP + Carboxybiotin-carboxyl-carrier protein + H+ + phosphate  (cytosol)
   Genes: (0000000.0.peg.2352 [g170] and 0000000.0.peg.2353 [g24] and 0000000.0.peg.2678 [g150]) or (0000000.0.peg.2678 [g150] and 0000000.0.peg.3390 [g25] and 0000000.0.peg.3391 [g171])

3. Malonyl-CoA condensation catalyzed by FabH (MALCOACD)
   H+ + Malonyl-[acyl-carrier protein] + Malonyl-CoA methyl ester => 3-ketoglutaryl-ACP methyl ester + CO2 + CoA  (cytosol)
   Genes: 556258.5.peg.2361 [g6]

4. 3-ketoacyl-ACP-reductase (FabG) (3OAACPR1)
   3-ketoglutaryl-ACP methyl ester + H+ + NADPH => 3-hydroxyglutaryl-ACP methyl ester + NADP+  (cytosol)
   Genes: 556258.5.peg.2361 [g6]

5. 3-hydroxyacyl-ACP-dehydratase (FabZ) (3HACPR1)
   3-hydroxyglutaryl-ACP methyl ester => Enoylglutaryl-ACP methyl ester + H2O  (cytosol)
   Genes: 556258.5.peg.2361 [g6]

6. Enoyl-ACP-reductase (FabI) (EACPR1)
   Enoylglutaryl-ACP methyl ester + H+ + NADPH => Glutaryl-ACP methyl ester + NADP+  (cytosol)
   Genes: 556258.5.peg.2361 [g6]

7. Glutaryl-ACP condensation catalyzed by FabB or FabF (GACPCD)
   Glutaryl-ACP methyl ester + H+ + Malonyl-[acyl-carrier protein] => 3-ketopimeloyl-ACP methyl ester + acyl carrier protein + CO2  (cytosol)
   Genes: 556258.5.peg.2361 [g6]

8. 3-ketoacyl-ACP-reductase (FabG) (3OAACPR2)
   3-ketopimeloyl-ACP methyl ester + H+ + NADPH => 3-hydroxypimeloyl-ACP methyl ester + NADP+  (cytosol)
   Genes: 556258.5.peg.2361 [g6]

9. 3-hydroxyacyl-ACP-dehydratase (FabZ) (3HACPR2)
   3-hydroxypimeloyl-ACP methyl ester => Enoylpimeloyl-ACP methyl ester + H2O  (cytosol)
   Genes: 556258.5.peg.2361 [g6]

10. Enoyl-ACP-reductase (FabI) (EACPR2)
   Enoylpimeloyl-ACP methyl ester + H+ + NADPH => NADP+ + Pimeloyl-ACP methyl ester  (cytosol)
   Genes: 556258.5.peg.2361 [g6]

11. Cleavage of ester from pimeloyl-ACP methyl ester (BioH) (PMACPME), EC 3.1.1.85
   H2O + Pimeloyl-ACP methyl ester => H+ + methanol + Pimeloyl-ACP  (cytosol)
   Genes: 556258.5.peg.2362 [g604]